Drug metabolism - other enzymes in Gardnerella vaginalis
Subsystem of 2702.94 (emmamglass/Gardnerella_Pangenome), a genome-scale metabolic model of Gardnerella vaginalis. It holds 6 reactions and 7 genes.
The model file names no subsystems; reactions are grouped by the subsystem or pathway that their identifiers have in BiGG, VMH, KEGG or MetaCyc, so a group may be only a fragment of its pathway.
The model names genes by KEGG entries, such as gva:HMPREF0424_0498. These are probably homologs, not this organism's own genes.

1. 5'-deoxy-5-fluorocytidine aminohydrolase (rxn11749_c), EC 3.5.4.5
   5'-Deoxy-5-fluorocytidine + H2O + H+ ⇌ Doxifluridine + NH3  (cytosol)
   Genes: gva:HMPREF0424_0498

2. 6-Methylthiopurine 5'-Monophosphate Ribonucleotide:Diphosphate Phospho-D-Ribosyltransferase (rxn11766_c), EC 2.4.2.8
   6-Methylmercaptopurine + PRPP ⇌ 6-Methylthioinosine-5'-monophosphate + PPi + H+  (cytosol)
   Genes: bsca:BBSC_0620

3. 6-Thioinosine 5'-Monophosphate:Diphosphate Phospho-D-Ribosyltransferase (rxn11765_c), EC 2.4.2.8
   Mercaptopurine + PRPP ⇌ 6-Thioinosine 5'-monophosphate + PPi + H+  (cytosol)
   Genes: bsca:BBSC_0620

4. 6-thioinosine 5'-monophosphate:NAD+ oxidoreductase (rxn11768_c), EC 1.1.1.205
   6-Thioinosine 5'-monophosphate + H2O + NAD ⇌ 6-Thioxanthine 5'-monophosphate + NADH + H+  (cytosol)
   Genes: sij:SCIP_0721 or mla:Mlab_1382 or sij:SCIP_0454

5. 6-Thioxanthine 5'-Monophosphate:L-Glutamine Amido-Ligase (Amp-Forming) (rxn11772_c), EC 6.3.5.2
   H2O + ATP + L-Glutamine + 6-Thioxanthine 5'-monophosphate ⇌ 6-Thioguanosine monophosphate + PPi + AMP + L-Glutamate + 3 H+  (cytosol)
   Genes: bang:BBAG_0182 or sij:SCIP_0558

6. 6-Thioguanosine Monophosphate:Diphosphate Phospho-D-Ribosyltransferase (rxn11773_c), EC 2.4.2.8
   Thioguanine + PRPP ⇌ PPi + H+ + 6-Thioguanosine monophosphate  (cytosol)
   Genes: bsca:BBSC_0620

Genes: sij:SCIP_0721, mla:Mlab_1382, sij:SCIP_0454, bang:BBAG_0182, sij:SCIP_0558, gva:HMPREF0424_0498, bsca:BBSC_0620